NAD Metabolism in Bacteroides thetaiotaomicron
Subsystem of Bacteroides thetaiotaomicron VPI-5482 (ModelSEED/ProjectNotebooks), a genome-scale metabolic model of Bacteroides thetaiotaomicron. It holds 3 reactions and 6 genes.
The model file names no subsystems; reactions are grouped by the subsystem or pathway that their identifiers have in BiGG, VMH, KEGG or MetaCyc, so a group may be only a fragment of its pathway.

- L-Glutamine + H2O + ATP + Deamido-NAD ⇌ L-Glutamate + AMP + PPi + H+ + NAD in the cytosol. NAD synthase (glutamine-hydrolysing) (EC 6.3.5.1), encoded by BT_0205.
- Nicotinate ribonucleotide + H2O ⇌ Nicotinate D-ribonucleoside + Phosphate in the cytosol. Nicotinate D-ribonucleotide phosphohydrolase (EC 3.1.3.-, 3.1.3.5), encoded by BT_1236 or (BT_2440 and BT_2441).
- N-Ribosylnicotinamide + Phosphate ⇌ Nicotinamide + H+ + Ribose 1-phosphate in the cytosol. purine-nucleoside phosphorylase (EC 2.4.2, 2.4.2.1), encoded by BT_1881 and BT_4554.

Genes: BT_0205, BT_1236, BT_2440, BT_2441, BT_1881, BT_4554